One subsystem of AGORA2 Bacillus mycoides DSM 2048, a genome-scale metabolic model of Bacillus mycoides DSM 2048, version 2.01: 12 reactions and 29 genes.

reaction | equation | compartment | EC | gene rule | PMID
L-alanine dehydrogenase | L-alanine + H2O + NAD+ -> H+ + NADH + Ammonium + Pyruvate | cytosol | 1.4.1.1 | 526997.3.776.peg or 526997.3.4899.peg | -
Alanine Racemase | L-alanine <-> D-alanine | cytosol | 5.1.1.1 | 526997.3.864.peg or 526997.3.2306.peg or 526997.3.4358.peg | -
D-alanine--D-alanine ligase (EC 6.3.2.4) | 2 D-alanine + ATP -> ADP + D-Alanyl-D-alanine + H+ + phosphate | cytosol | 6.3.2.4 | - | -
D-Amino acid dehydrogenase | D-alanine + FAD + H2O -> FADH2 + Ammonium + Pyruvate | cytosol | 1.4.99.1 | g.2087.peg.2019 | -
N-Acetyl-L-Aspartate Amidohydrolase | N-acetyl-L-aspartate(2-) + H2O -> Acetate + L-aspartate | cytosol | 3.5.1.15 | g.2087.peg.940 or g.2087.peg.1475 | -
Argininosuccinate Synthase | L-aspartate + ATP + L-citrulline -> AMP + N(omega)-(L-Arginino)succinate + H+ + Diphosphate | cytosol | 6.3.4.5 | 526997.3.4908_23.peg | -
Argininosuccinate Lyase | N(omega)-(L-Arginino)succinate <-> L-arginine + Fumarate | cytosol | 4.3.2.1 | 526997.3.125_25.peg or 526997.3.3758_26.peg or 526997.3.4907_26.peg | -
Asparagine Synthase (Glutamine-Hydrolysing) | L-aspartate + ATP + L-glutamine + H2O -> AMP + L-asparagine + L-glutamate + H+ + Diphosphate | cytosol | 6.3.5.4 | 526997.3.1390_14.peg or 526997.3.1989_11.peg or 526997.3.202_11.peg or 526997.3.2495_12.peg | -
L-Asparagine Amidohydrolase / Cyanoamino Acid Metabolism / Nitrogen Metabolism Ec:3.5.1.1 Ec:3.5.1.38 | L-asparagine + H2O -> L-aspartate + Ammonium | cytosol | 3.5.1.38 | 526997.3.1797_15.peg | -
asparagine synthetase | L-aspartate + ATP + Ammonium -> AMP + L-asparagine + H+ + Diphosphate | cytosol | 6.3.1.1 | 526997.3.2133.peg | -
L-aspartase | L-aspartate -> Fumarate + Ammonium | cytosol | 4.3.1.1 | 526997.3.peg.2128 or 526997.3.peg.4095 | -
Aspartate Transaminase | 2-Oxoglutarate + L-aspartate <-> L-glutamate + Oxaloacetate | cytosol | 2.6.1.1 | 526997.3.1850.peg or 526997.3.2221.peg or 526997.3.2825.peg or 526997.3.2836.peg or 526997.3.2862.peg or 526997.3.2916.peg or 526997.3.3311.peg or 526997.3.4139.peg or 526997.3.5170.peg | -

Subsystem: Alanine and aspartate metabolism